Clostridium_cellulosi_CS-4-4_SEED_model (LuisSoares/MMinte): Pentose phosphate pathway
Organism: [Clostridium] cellulosi
13 reactions and 38 genes.
The model file names no subsystems; reactions are grouped by the subsystem or pathway that their identifiers have in BiGG, VMH, KEGG or MetaCyc, so a group may be only a fragment of its pathway.

1. 2 dehydro 3 deoxy D gluconate 6 phosphate D glyceraldehyde 3 phosphate lyase (rxn03884_c0), EC 4.1.2.-, 4.1.2.14
   2-Keto-3-deoxy-6-phosphogluconate <-> Pyruvate + Glyceraldehyde3-phosphate  (cytosol_0)
   Genes: (fig|1367212.3.peg.4007 or fig|1367212.3.peg.1765) and (fig|1367212.3.peg.4007 or fig|1367212.3.peg.1765)

2. sedoheptulose 7 phosphate D glyceraldehyde 3 phosphate glyceronetransferase (rxn01333_c0), EC 2.2.1.2
   Glyceraldehyde3-phosphate + Sedoheptulose7-phosphate <-> D-fructose-6-phosphate + D-Erythrose4-phosphate  (cytosol_0)
   Genes: fig|1367212.3.peg.2207

3. 2 deoxy D ribose 5 phosphate acetaldehyde lyase D glyceraldehyde 3 phosphate forming (rxn00784_c0), EC 4.1.2.4
   deoxyribose-5-phosphate <-> Acetaldehyde + Glyceraldehyde3-phosphate  (cytosol_0)
   Genes: fig|1367212.3.peg.4656

4. Sedoheptulose 7 phosphate D glyceraldehyde 3 phosphate glycolaldehyde transferase (rxn01200_c0), EC 2.2.1.1
   Glyceraldehyde3-phosphate + Sedoheptulose7-phosphate <-> ribose-5-phosphate + D-Xylulose5-phosphate  (cytosol_0)
   Genes: (fig|1367212.3.peg.3272 or fig|1367212.3.peg.3385 or fig|1367212.3.peg.2331 or fig|1367212.3.peg.3182 or fig|1367212.3.peg.2224 or fig|1367212.3.peg.5371 or fig|1367212.3.peg.4519) or (fig|1367212.3.peg.2330 or fig|1367212.3.peg.3384 or fig|1367212.3.peg.5325 or fig|1367212.3.peg.3183 or fig|1367212.3.peg.2225 or fig|1367212.3.peg.3273 or fig|1367212.3.peg.4520)

5. D ribose 5 phosphate aldose ketose isomerase (rxn00777_c0), EC 5.3.1.6
   ribose-5-phosphate <-> D-Ribulose5-phosphate  (cytosol_0)
   Genes: fig|1367212.3.peg.931 or fig|1367212.3.peg.3386 or fig|1367212.3.peg.1045

6. D-Ribulose-5-phosphate 3-epimerase (rxn01116_c0), EC 5.1.3.1
   D-Ribulose5-phosphate <-> D-Xylulose5-phosphate  (cytosol_0)
   Genes: (fig|1367212.3.peg.3213 or fig|1367212.3.peg.3880) or (fig|1367212.3.peg.4458 or fig|1367212.3.peg.1743)

7. ATP D ribose 5 phosphate diphosphotransferase (rxn00770_c0), EC 2.7.6.1
   ATP + ribose-5-phosphate <-> AMP + H+ + PRPP  (cytosol_0)
   Genes: fig|1367212.3.peg.2589 or fig|1367212.3.peg.221 or fig|1367212.3.peg.3664

8. D-Ribose 1,5-phosphomutase (rxn00778_c0), EC 5.4.2.2, 5.4.2.7
   Ribose 1-phosphate <-> ribose-5-phosphate  (cytosol_0)
   Genes: fig|1367212.3.peg.349 or fig|1367212.3.peg.2573 or fig|1367212.3.peg.1420

9. ATP R glycerate 2 phosphotransferase (rxn08647_c0), EC 2.7.1.-, 2.7.1.165, 2.7.1.31
   ATP + Glycerate <-> ADP + H+ + 2-Phospho-D-glycerate  (cytosol_0)
   Genes: fig|1367212.3.peg.678 or fig|1367212.3.peg.2045

10. 2-Deoxy-D-ribose 1-phosphate 1,5-phosphomutase (rxn01986_c0), EC 5.4.2.7
   deoxyribose-1-phosphate <-> deoxyribose-5-phosphate  (cytosol_0)
   Genes: fig|1367212.3.peg.349 or fig|1367212.3.peg.1420

11. ATP:D-Gluconate 6-phosphotransferase (rxn01275_c0), EC 2.7.1.12
   ATP + GLCN <-> ADP + H+ + 6-Phospho-D-gluconate  (cytosol_0)
   Genes: fig|1367212.3.peg.1424 or fig|1367212.3.peg.1424

12. 6-Phospho-D-gluconate:NADP+ 2-oxidoreductase (decarboxylating) (rxn01115_c0), EC 1.1.1.351, 1.1.1.44
   NADP + 6-Phospho-D-gluconate -> NADPH + CO2 + D-Ribulose5-phosphate  (cytosol_0)
   Genes: fig|1367212.3.peg.5231 or fig|1367212.3.peg.5230 or fig|1367212.3.peg.194

13. beta-D-Glucose-6-phosphate:NADP+ 1-oxoreductase (rxn01975_c0), EC 1.1.1.49
   NADP + beta-D-Glucose 6-phosphate <-> NADPH + H+ + 6-phospho-D-glucono-1-5-lactone  (cytosol_0)
   Genes: fig|1367212.3.peg.3501